output_pathwaytools_HS (PaulineGHG/aucomana): glycolysis IV (plant cytosol)
Organism: an organism or community that the file does not name
8 reactions and 14 genes.

reaction | equation | compartment | EC | gene rule | PMID
2PGADEHYDRAT-RXN: phosphopyruvate hydratase | 2-phospho-D-glycerate <-> H2O + phosphoenolpyruvate | cytosol | - | CP000802_1_2914 | -
PEPDEPHOS-RXN: pyruvate kinase I | H+ + phosphoenolpyruvate + ADP -> ATP + pyruvate | cytosol | - | (CP000802_1_1749) or (CP000802_1_1941) | -
3PGAREARR-RXN: 2,3-bisphosphoglycerate-independent phosphoglycerate mutase | 2-phospho-D-glycerate <-> 3-phospho-D-glycerate | cytosol | - | (CP000802_1_3826) or (CP000802_1_0806) | -
PHOSGLYPHOS-RXN: phosphoglycerate kinase | 3-phospho-D-glycerate + ATP <-> 3-phospho-D-glyceroyl phosphate + ADP | cytosol | - | CP000802_1_3081 | -
GAPOXNPHOSPHN-RXN: glyceraldehyde-3-phosphate dehydrogenase (phosphorylating) | D-glyceraldehyde 3-phosphate + phosphate + NAD+ <-> H+ + 3-phospho-D-glyceroyl phosphate + NADH | cytosol | - | (CP000802_1_1855) or (CP000802_1_1494) | -
6PFRUCTPHOS-RXN: 6-phosphofructokinase | ATP + β-D-fructofuranose 6-phosphate -> H+ + ADP + β-D-fructose 1,6-bisphosphate | cytosol | - | (CP000802_1_1796) or (CP000802_1_4145) | -
F16ALDOLASE-RXN: fructose-bisphosphate aldolase | β-D-fructose 1,6-bisphosphate <-> glycerone phosphate + D-glyceraldehyde 3-phosphate | cytosol | - | (CP000802_1_3080) or (CP000802_1_1849) or (CP000802_1_2223) | -
TRIOSEPISOMERIZATION-RXN: triosephosphate isomerase | D-glyceraldehyde 3-phosphate <-> glycerone phosphate | cytosol | - | CP000802_1_4149 | -